One subsystem of metabat1.59 (gzampieri/syntrophy), a genome-scale metabolic model of an organism or community that the file does not name: 13 reactions and 9 genes.
The model file names no subsystems; reactions are grouped by the subsystem or pathway that their identifiers have in BiGG, VMH, KEGG or MetaCyc, so a group may be only a fragment of its pathway.

reaction | equation | compartment | EC | gene rule | PMID
FAD nucleotidohydrolase | H2O + FAD -> 2 H+ + AMP + FMN | cytosol | 3.6.1.23, 3.6.1.9, 3.6.1.19 | metabat1_59__contig889_563 | -
ATP:FMN adenylyltransferase | ATP + FMN <-> FAD + PPi | cytosol | 2.7.7.2 | metabat1_59__contig889_1311 | -
D-ribulose 5-phosphate formate-lyase (L-3,4-dihydroxybutan-2-one 4-phosphate-forming) | D-Ribulose5-phosphate -> H+ + Formate + 3-4-dihydroxy-2-butanone4-phosphate | cytosol | 4.1.99.12 | metabat1_59__contig889_682 | -
5-amino-6-(D-ribitylamino)uracil butanedionetransferase | 4--1-D-Ribitylamino-5-aminouracil + 3-4-dihydroxy-2-butanone4-phosphate <-> H+ + 2 H2O + 6-7-Dimethyl-8--1-D-ribityllumazine + Phosphate | cytosol | 2.5.1.78 | metabat1_59__contig889_791 | -
6,7-Dimethyl-8-(1-D-ribityl)lumazine:6,7-dimethyl-8-(1-D-ribityl)lumazine 2,3-butanediyltransferase | H+ + 2 6-7-Dimethyl-8--1-D-ribityllumazine -> Riboflavin + 4--1-D-Ribitylamino-5-aminouracil | cytosol | 2.5.1.9 | metabat1_59__contig889_156 | -
CTP:riboflavin 5'-phosphotransferase | Riboflavin + CTP -> H+ + FMN + CDP | cytosol | 2.7.1.161 | - | -
GTP 8,9-hydrolase (phosphate-forming) | 3 H2O + GTP -> 2 H+ + 2 Phosphate + 2-Amino-5-formylamino-6-(5-phosphoribosylamino)pyrimidin-4(3H)-one | cytosol | 3.5.4.29 | metabat1_59__contig889_1150 | -
2-amino-5-formylamino-6-(5-phospho-D-ribosylamino)pyrimidin-4(3H)-one amidohydrolase | H2O + 2-Amino-5-formylamino-6-(5-phosphoribosylamino)pyrimidin-4(3H)-one -> 2 H+ + Formate + 2,5-Diamino-6-(5'-phosphoribosylamino)-4-pyrimidineone | cytosol | 3.5.1.102 | metabat1_59__contig889_1507 | -
2,5-Diamino-6-hydroxy-4-(5-phosphoribosylamino)-pyrimidine 2-aminohydrolase | H+ + H2O + 2,5-Diamino-6-(5'-phosphoribosylamino)-4-pyrimidineone -> NH3 + 5-Amino-6--5-phosphoribosylaminouracil | cytosol | 3.5.4.26 | metabat1_59__contig889_1172 | -
2,5-diamino-6-(5-phospho-D-ribitylamino)pyrimidin-4(3H)-one:NAD+ 1'-oxidoreductase | H+ + NADH + 2,5-Diamino-6-(5'-phosphoribosylamino)-4-pyrimidineone <-> NAD + 2,5-diamino-6-ribitylamino-4(3H)-pyrimidinone 5'-phosphate | cytosol | 1.1.1.302 | metabat1_59__contig889_50 | -
2,5-diamino-6-(5-phospho-D-ribitylamino)pyrimidin-4(3H)-one:NADP+ 1'-oxidoreductase | H+ + NADPH + 2,5-Diamino-6-(5'-phosphoribosylamino)-4-pyrimidineone <-> NADP + 2,5-diamino-6-ribitylamino-4(3H)-pyrimidinone 5'-phosphate | cytosol | 1.1.1.302 | metabat1_59__contig889_50 | -
2,5-diamino-6-ribitylamino-4(3H)-pyrimidinone 5'-phosphate deaminase | H+ + H2O + 2,5-diamino-6-ribitylamino-4(3H)-pyrimidinone 5'-phosphate -> NH3 + 5-Amino-6--5-phosphoribitylaminouracil | cytosol | 3.5.4.26 | metabat1_59__contig889_1172 | -
pyrimidine phosphatase | H2O + 5-Amino-6--5-phosphoribitylaminouracil -> 4--1-D-Ribitylamino-5-aminouracil + Phosphate | cytosol | 3.1.3.104 | - | -

Subsystem: Riboflavin metabolism